Pathway: Phenylalanine, tyrosine and tryptophan biosynthesis - Yersinia pseudotuberculosis PA3606
KEGG pathway ypf00400
Organism: Yersinia pseudotuberculosis PA3606 (Prokaryotes > Bacteria > Enterobacteria > Yersinia)
Genes are placed on KEGG's reference pathway by orthology. The organism may not use every step.
Class: Metabolism > Amino acid metabolism

Shikimate pathway, phosphoenolpyruvate + erythrose-4P => chorismate (module M00022, complete in this genome)
1. Phosphoenolpyruvate + D-Erythrose 4-phosphate => 2-Dehydro-3-deoxy-D-arabino-heptonate 7-phosphate. Phosphoenolpyruvate + D-Erythrose 4-phosphate + H2O <=> 2-Dehydro-3-deoxy-D-arabino-heptonate 7-phosphate + Orthophosphate (R01826, EC 2.5.1.54). Catalysed by 3-deoxy-7-phosphoheptulonate synthase: BZ19_1686, BZ19_561, BZ19_195.
2. 2-Dehydro-3-deoxy-D-arabino-heptonate 7-phosphate => 3-Dehydroquinate. 2-Dehydro-3-deoxy-D-arabino-heptonate 7-phosphate <=> 3-Dehydroquinate + Orthophosphate (R03083, EC 4.2.3.4). Catalysed by 3-dehydroquinate synthase: aroB (BZ19_3231).
3. 3-Dehydroquinate <=> 3-Dehydroshikimate. 3-Dehydroquinate <=> 3-Dehydroshikimate + H2O (R03084, EC 4.2.1.10). Catalysed by 3-dehydroquinate dehydratase II: aroQ (BZ19_3033).
4. 3-Dehydroshikimate <=> Shikimate. Shikimate + NADP+ <=> 3-Dehydroshikimate + NADPH + H+ (R02413, EC 1.1.1.25). Catalysed by shikimate dehydrogenase: aroE (BZ19_3141).
5. Shikimate => Shikimate 3-phosphate. ATP + Shikimate <=> ADP + Shikimate 3-phosphate (R02412, EC 2.7.1.71). Catalysed by shikimate kinase: aroK (BZ19_3232), aroL (BZ19_268).
6. Shikimate 3-phosphate <=> 5-O-(1-Carboxyvinyl)-3-phosphoshikimate. Phosphoenolpyruvate + Shikimate 3-phosphate <=> Orthophosphate + 5-O-(1-Carboxyvinyl)-3-phosphoshikimate (R03460, EC 2.5.1.19). Catalysed by 3-phosphoshikimate 1-carboxyvinyltransferase: aroA (BZ19_824).
7. 5-O-(1-Carboxyvinyl)-3-phosphoshikimate => Chorismate. 5-O-(1-Carboxyvinyl)-3-phosphoshikimate <=> Chorismate + Orthophosphate (R01714, EC 4.2.3.5). Catalysed by chorismate synthase: aroC (BZ19_1992).

Tryptophan biosynthesis, chorismate => tryptophan (module M00023, complete in this genome)
1. Chorismate => Anthranilate. Chorismate + Ammonia <=> Anthranilate + Pyruvate + H2O (R00985, EC 4.1.3.27). Catalysed by anthranilate synthase component I: trpE (BZ19_1488); anthranilate synthase component II: trpG (BZ19_1487). Alternatively: Chorismate + L-Glutamine <=> Anthranilate + Pyruvate + L-Glutamate (R00986, EC 4.1.3.27). Catalysed by anthranilate synthase component I: trpE; anthranilate synthase component II: trpG.
2. Anthranilate <=> N-(5-Phospho-D-ribosyl)anthranilate. N-(5-Phospho-D-ribosyl)anthranilate + Diphosphate <=> Anthranilate + 5-Phospho-alpha-D-ribose 1-diphosphate (R01073, EC 2.4.2.18). Catalysed by anthranilate phosphoribosyltransferase: trpD (BZ19_1486).
3. N-(5-Phospho-D-ribosyl)anthranilate <=> 1-(2-Carboxyphenylamino)-1-deoxy-D-ribulose 5-phosphate (R03509, EC 5.3.1.24). Catalysed by indole-3-glycerol phosphate synthase / phosphoribosylanthranilate isomerase: BZ19_1485.
4. 1-(2-Carboxyphenylamino)-1-deoxy-D-ribulose 5-phosphate <=> Indoleglycerol phosphate. 1-(2-Carboxyphenylamino)-1-deoxy-D-ribulose 5-phosphate <=> Indoleglycerol phosphate + CO2 + H2O (R03508, EC 4.1.1.48). Catalysed by indole-3-glycerol phosphate synthase / phosphoribosylanthranilate isomerase: BZ19_1485.
5. Indoleglycerol phosphate <=> L-Tryptophan. L-Serine + Indoleglycerol phosphate <=> L-Tryptophan + D-Glyceraldehyde 3-phosphate + H2O (R02722, EC 4.2.1.20). Catalysed by tryptophan synthase alpha chain: trpA (BZ19_1483); tryptophan synthase beta chain: trpB (BZ19_1484).

Phenylalanine biosynthesis, chorismate => phenylpyruvate => phenylalanine (module M00024, complete in this genome)
1. Chorismate <=> Prephenate (R01715, EC 5.4.99.5). Catalysed by chorismate mutase: BZ19_787; chorismate mutase / prephenate dehydratase: BZ19_197; chorismate mutase / prephenate dehydrogenase: tyrA (BZ19_196).
2. Prephenate => Phenylpyruvate. Prephenate <=> Phenylpyruvate + H2O + CO2 (R01373, EC 4.2.1.51, 4.2.1.91). Catalysed by cyclohexadienyl dehydratase: BZ19_137; chorismate mutase / prephenate dehydratase: BZ19_197.
3. Phenylpyruvate <=> L-Phenylalanine. L-Phenylalanine + 2-Oxoglutarate <=> Phenylpyruvate + L-Glutamate (R00694, EC 2.6.1.1, 2.6.1.57, 2.6.1.9). Catalysed by aspartate aminotransferase: aspC (BZ19_844); histidinol-phosphate aminotransferase: hisC (BZ19_997); aromatic-amino-acid transaminase: BZ19_3848.

Tyrosine biosynthesis, chorismate => HPP => tyrosine (module M00025, complete in this genome)
1. Chorismate <=> Prephenate. Reaction R01715 (BZ19_787, BZ19_197, tyrA), as in step 1 of module M00024.
2. Prephenate <=> 3-(4-Hydroxyphenyl)pyruvate. Prephenate + NAD+ <=> 3-(4-Hydroxyphenyl)pyruvate + CO2 + NADH + H+ (R01728, EC 1.3.1.12). Catalysed by chorismate mutase / prephenate dehydrogenase: tyrA.
3. 3-(4-Hydroxyphenyl)pyruvate <=> L-Tyrosine. L-Tyrosine + 2-Oxoglutarate <=> 3-(4-Hydroxyphenyl)pyruvate + L-Glutamate (R00734, EC 2.6.1.1, 2.6.1.57, 2.6.1.9). Catalysed by aspartate aminotransferase: aspC; histidinol-phosphate aminotransferase: hisC; aromatic-amino-acid transaminase: BZ19_3848.

Further reactions
  Prephenate => L-Arogenate. Oxaloacetate + L-Arogenate <=> L-Aspartate + Prephenate (R01731, EC 2.6.1.57). Catalysed by aromatic-amino-acid transaminase: BZ19_3848.
  L-Arogenate => L-Phenylalanine. L-Arogenate <=> L-Phenylalanine + H2O + CO2 (R00691, EC 4.2.1.51, 4.2.1.91). Catalysed by cyclohexadienyl dehydratase: BZ19_137; chorismate mutase / prephenate dehydratase: BZ19_197.
  Indoleglycerol phosphate <=> Indole. Indoleglycerol phosphate <=> Indole + D-Glyceraldehyde 3-phosphate (R02340, EC 4.2.1.20). Catalysed by tryptophan synthase alpha chain: trpA; tryptophan synthase beta chain: trpB.
  Indole => L-Tryptophan. L-Serine + Indole <=> L-Tryptophan + H2O (R00674, EC 4.2.1.20). Catalysed by tryptophan synthase alpha chain: trpA; tryptophan synthase beta chain: trpB.

Modules complete in this genome
  Shikimate pathway, phosphoenolpyruvate + erythrose-4P => chorismate (M00022)
  Tryptophan biosynthesis, chorismate => tryptophan (M00023)
  Phenylalanine biosynthesis, chorismate => phenylpyruvate => phenylalanine (M00024)
  Tyrosine biosynthesis, chorismate => HPP => tyrosine (M00025)
